One subsystem of KBase model GCF_000940805.1, a genome-scale metabolic model of Gynuella sunshinyii YC6258: 19 reactions and 20 genes.
The model file names no subsystems; reactions are grouped by the subsystem or pathway that their identifiers have in BiGG, VMH, KEGG or MetaCyc, so a group may be only a fragment of its pathway.

- ATP + Shikimate ⇌ ADP + H+ + 3-phosphoshikimate in the cytosol. ATP:shikimate 3-phosphotransferase (EC 2.7.1.71), encoded by YC6258_RS04595.
- Phosphoenolpyruvate + 3-phosphoshikimate ⇌ Phosphate + 5-O--1-Carboxyvinyl-3-phosphoshikimate in the cytosol. Phosphoenolpyruvate:3-phosphoshikimate 5-O-(1-carboxyvinyl)-transferase (EC 2.5.1.19), encoded by YC6258_RS10485.
- 5-O--1-Carboxyvinyl-3-phosphoshikimate → Phosphate + Chorismate in the cytosol. 5-O-(1-Carboxyvinyl)-3-phosphoshikimate phosphate-lyase (chorismate-forming) (EC 4.2.3.5), encoded by YC6258_RS14000.
- L-Glutamine + Chorismate → Pyruvate + L-Glutamate + H+ + Anthranilate in the cytosol. Chorismate pyruvate-lyase (amino-accepting) (EC 4.1.3.27), encoded by YC6258_RS19530 and YC6258_RS19515 and YC6258_RS19520.
- Anthranilate + PRPP → PPi + H+ + N-5-phosphoribosyl-anthranilate in the cytosol. N-(5-Phospho-D-ribosyl)anthranilate:pyrophosphate phosphoribosyl-transferase (EC 2.4.2.18), encoded by YC6258_RS19535.
- N-5-phosphoribosyl-anthranilate ⇌ 1-(2-carboxyphenylamino)-1-deoxyribulose 5-phosphate in the cytosol. N-(5-Phospho-beta-D-ribosyl)anthranilate ketol-isomerase (EC 5.3.1.24), encoded by YC6258_RS13180.
- H+ + 1-(2-carboxyphenylamino)-1-deoxyribulose 5-phosphate → H2O + CO2 + Indoleglycerol phosphate in the cytosol. 1-(2-Carboxyphenylamino)-1-deoxy-D-ribulose-5-phosphate carboxy-lyase(cyclizing) (EC 4.1.1.48), encoded by YC6258_RS19540.
- Indoleglycerol phosphate ⇌ Glyceraldehyde3-phosphate + indol in the cytosol. (1S,2R)-1-C-(indol-3-yl)glycerol 3-phosphate D-glyceraldehyde-3-phosphate-lyase (EC 4.1.2.8, 4.2.1.20), encoded by YC6258_RS13185 and YC6258_RS13190.
- L-Serine + indol → H2O + L-Tryptophan in the cytosol. L-serine hydro-lyase (adding indole; L-tryptophan-forming) (EC 4.2.1.122, 4.2.1.20), encoded by YC6258_RS13185 and YC6258_RS13190.
- Chorismate → Prephenate in the cytosol. Chorismate pyruvatemutase (EC 5.4.99.5), encoded by YC6258_RS12855.
- NAD + Prephenate → NADH + CO2 + p-hydroxyphenylpyruvate in the cytosol. Prephenate:NAD+ oxidoreductase(decarboxylating) (EC 1.3.1.12), encoded by YC6258_RS19785.
- NADP + Prephenate → NADPH + CO2 + p-hydroxyphenylpyruvate in the cytosol. Prephenate:NADP+ oxidoreductase(decarboxylating) (EC 1.3.1.13), encoded by YC6258_RS19785.
- H+ + Prephenate → H2O + CO2 + Phenylpyruvate in the cytosol. prephenate hydro-lyase (decarboxylating; phenylpyruvate-forming) (EC 4.2.1.51, 4.2.1.91), encoded by YC6258_RS19795.
- Oxaloacetate + Pretyrosine ⇌ L-Aspartate + Prephenate in the cytosol. L-arogenate:2-oxoglutarate aminotransferase (EC 2.6.1.57, 2.6.1.78), encoded by YC6258_RS19790.
- NH3 + Chorismate → H2O + Pyruvate + H+ + Anthranilate in the cytosol. chorismate pyruvate-lyase (amino-accepting; anthranilate-forming) (EC 4.1.3.27), encoded by YC6258_RS19530 and YC6258_RS19515 and YC6258_RS19520.
- NADP + Shikimate ⇌ NADPH + H+ + 3-Dehydroshikimate in the cytosol. Shikimate:NADP+ 3-oxidoreductase (EC 1.1.1.25, 1.1.1.282), encoded by YC6258_RS02580.
- H2O + Phosphoenolpyruvate + D-Erythrose4-phosphate → Phosphate + DAHP in the cytosol. Phosphoenolpyruvate:D-erythrose-4-phosphate C-(1-carboxyvinyl)transferase (phosphate hydrolysing, 2-carboxy-2-oxoethyl-forming) (EC 2.5.1.54, 4.1.2.15), encoded by YC6258_RS14745 and YC6258_RS17635.
- DAHP → Phosphate + 5-Dehydroquinate in the cytosol. 2-Dehydro-3-deoxy-D-arabino-heptonate 7-phosphate phosphate-lyase (cyclyzing) (EC 4.2.3.4), encoded by YC6258_RS04600.
- 5-Dehydroquinate → H2O + 3-Dehydroshikimate in the cytosol. 3-Dehydroquinate hydro-lyase (EC 4.2.1.10), encoded by YC6258_RS10455.

Genes: YC6258_RS13185, YC6258_RS13190, YC6258_RS04595, YC6258_RS19785, YC6258_RS04600, YC6258_RS19530, YC6258_RS19515, YC6258_RS19520, YC6258_RS12855, YC6258_RS02580, YC6258_RS19795, YC6258_RS14000, YC6258_RS19790, YC6258_RS13180, YC6258_RS19535, YC6258_RS10485, YC6258_RS10455, YC6258_RS14745, YC6258_RS17635, YC6258_RS19540

Subsystem: Phenylalanine, tyrosine and tryptophan biosynthesis